Sulfur cycle - Propionibacterium australiense
KEGG pathway paus01320
Organism: Propionibacterium australiense (Prokaryotes > Bacteria > Actinomycetota > Propionibacterium)
The steps and any description are KEGG's general ones. This genome's genes are matched to them by orthology.
Class: Pathway map

Sulfur is one of the six most common chemical elements CHNOPS that constitute living organisms. This map shows a biogeochemical cycle of sulfur compounds and how different microorganisms are responsible for chemical transformations under different environments including atmospheric, hydrospheric and lithospheric environments. Details of chemical reactions and responsible enzymes are shown in map00920 for Sulfur metabolism. Here chemical transformations are represented by KEGG modules, including sulfur reduction from elemental sulfur to hydrogen sulfide by sulfur-reducing bacteria and archaea, sulfide oxidation from hydrogen sulfide to elemental sulfur by sulfur-oxidizing phototrophs, sulfur oxidataion from thiosulfate to sulfate by sulfur-oxidizing chemotrophs, dissimilatory sulfate reduction by sulfate-reducing bacteria and archaea, and assimilatory sulfate reduction by both prokaryotes and eukaryotes excluding animals.

Assimilatory sulfate reduction, sulfate => H2S (module M00176, partly present):
(1) Sulfate => Adenylyl sulfate. ATP + Sulfate <=> Diphosphate + Adenylyl sulfate (R00529, EC 2.7.7.4). Catalysed by sulfate adenylyltransferase subunit 1: cysNC (NCTC13651_01543); sulfate adenylyltransferase subunit 2: cysD (NCTC13651_01542).
(2) Adenylyl sulfate => 3'-Phosphoadenylyl sulfate. Reaction R00509. No gene is listed for this step.
(3) 3'-Phosphoadenylyl sulfate => Sulfite. Thioredoxin + 3'-Phosphoadenylyl sulfate <=> Thioredoxin disulfide + Sulfite + Adenosine 3',5'-bisphosphate (R02021, EC 1.8.4.8). Catalysed by phosphoadenosine phosphosulfate reductase: cysH (NCTC13651_01541).
(4) Sulfite => Hydrogen sulfide. Hydrogen sulfide + 6 Oxidized ferredoxin + 3 H2O <=> Sulfite + 6 Reduced ferredoxin + 6 H+ (R00859, EC 1.8.7.1). Catalysed by sulfite reductase (ferredoxin): sir (NCTC13651_00145).

Further reactions:
Hydrogen sulfide => L-Cysteine. O-Acetyl-L-serine + Hydrogen sulfide <=> L-Cysteine + Acetate (R00897, EC 2.5.1.47). Catalysed by cysteine synthase: cysK1_1 (NCTC13651_00649), cysK1_2 (NCTC13651_00847).

Modules complete in this genome:
Cysteine biosynthesis, serine => cysteine (M00021)
